Rectum.out.p_ctg.gfa.seq.fa.len.circular.fa.058 (ParkinsonLab/ChickenGIT_modeling): mycolyl-arabinogalactan-peptidoglycan complex biosynthesis
Organism: an organism or community that the file does not name
3 reactions and 1 gene.

1. UDPglucose 4-epimerase, EC 5.1.3.2
   UDP-glucose <=> UDP-galactose  (cytosol)
   Genes: Rectum_out_p_ctg_gfa_seq_fa_len_circular_1115946_1114948

2. UDP-N-acetyl-D-glucosamine 4-epimerase, EC 5.1.3.2
   UDP-N-acetylglucosamine <=> UDP-N-acetyl-D-galactosamine  (cytosol)
   Genes: Rectum_out_p_ctg_gfa_seq_fa_len_circular_1115946_1114948

3. dTDPglucose 4-epimerase, EC 5.1.3.2
   dTDPglucose <=> dTDP-galactose  (cytosol)
   Genes: Rectum_out_p_ctg_gfa_seq_fa_len_circular_1115946_1114948